Energy Metabolism in an organism or community that the file does not name
Subsystem of bin_58_operams (gzampieri/coco_paper), a genome-scale metabolic model of an organism or community that the file does not name. It holds 11 reactions and 9 genes.
The model file names no subsystems; reactions are grouped by the subsystem or pathway that their identifiers have in BiGG, VMH, KEGG or MetaCyc, so a group may be only a fragment of its pathway.

- FADH2 + Menaquinone 8 => FAD + Menaquinol 8 in the cytosol. Menaquinone:FAD oxidoreductase, encoded by bin_58_operams__12_5 or (bin_58_operams__12_5 and bin_58_operams__12_6).
- 2 Fe3+ [extracellular space] + Ubiquinol [cytosol] => 2 Fe2+ [extracellular space] + 2 H+ [extracellular space] + Ubiquinone [cytosol]. Quinon:iron(III) oxidoreductase, no gene assigned.
- 2 Flavodoxin reduced + H+ + NADH + 2 NADP+ <=> 2 Flavodoxin semi oxidized + NAD+ + 2 NADPH in the cytosol. Flavodoxin : nadp reductase, encoded by bin_58_operams__18_1.
- 3 H+ [cytosol] + NADH [cytosol] + Ubiquinone [cytosol] => NAD+ [cytosol] + 2 H+ [extracellular space] + Ubiquinol [cytosol]. NADH dehydrogenase, encoded by bin_58_operams__1_157 or bin_58_operams__1_158 or bin_58_operams__1_161.
- H+ + NADH + 2 NADP+ + Ferredoxin (reduced form 4:2) => NAD+ + 2 NADPH + Ferredoxin (oxidized form 4:2) in the cytosol. Ferredoxin : nadp reductase, encoded by bin_58_operams__18_1.
- 2 H2 + NADP+ + Ferredoxin (oxidized form 4:2) <=> 3 H+ + NADPH + Ferredoxin (reduced form 4:2) in the cytosol. Ferredoxin NADPH linked hydrogenase, encoded by bin_58_operams__1_157 and bin_58_operams__1_158 and bin_58_operams__1_161.
- 3 H+ + NADH + Ferredoxin (reduced form 4:2) => 2 H2 + NAD+ + Ferredoxin (oxidized form 4:2) in the cytosol. Ferredoxin NADH linked hydrogenase, encoded by bin_58_operams__8_30 or (bin_58_operams__1_157 and bin_58_operams__1_158 and bin_58_operams__1_161).
- FADH2 + 2 NAD+ + Ferredoxin (reduced form 4:2) <=> FAD + 2 NADH + Ferredoxin (oxidized form 4:2) in the cytosol. NAD:FAD oxidoreductase, encoded by bin_58_operams__12_5 or (bin_58_operams__12_5 and bin_58_operams__12_6).
- 2 H+ [cytosol] + H2 [cytosol] + Menaquinone 8 [cytosol] => Menaquinol 8 [cytosol] + 2 H+ [extracellular space]. Hydrogenase (menaquinone8: 2 protons), encoded by bin_58_operams__21_14.
- NADH + 2 Rubredoxin oxidized => H+ + NAD+ + 2 Rubredoxin reduced in the cytosol. Rubredoxin oxidoreductase, encoded by bin_58_operams__9_26.
- 4 H+ + O2 + 4 Rubredoxin reduced => 2 H2O + 4 Rubredoxin oxidized in the cytosol. Rubredoxin oxygen reductase, encoded by bin_58_operams__9_26.